128944.3 (emmamglass/ProbioticsAndWomensHealth): genome-scale metabolic model of Aerococcus urinaehominis
File 128944.3.sbml in the GitHub repository emmamglass/ProbioticsAndWomensHealth.

The model has 934 reactions, 1054 metabolites and 602 genes. Metabolites by compartment: cytosol 1007, extracellular 47.
The model file names no subsystems; reactions are grouped by the subsystem or pathway that their identifiers have in BiGG, VMH, KEGG or MetaCyc, so a group may be only a fragment of its pathway.

Subsystems (reactions, genes):
- Reactions with no subsystem: 99, 85
- Purine metabolism: 53, 61
- Pyrimidine metabolism: 50, 38
- Exchange and demand reactions: 48, 0
- Transport: 39, 0
- Fatty acid biosynthesis: 35, 15
- Glycolysis / Gluconeogenesis: 26, 36
- Cysteine and methionine metabolism: 23, 28
- Metabolism of xenobiotics by cytochrome P450: 20, 4
- Arginine and proline metabolism: 19, 20
- Amino sugar and nucleotide sugar metabolism: 18, 19
- Glycine, serine and threonine metabolism: 17, 19
- Pentose phosphate pathway: 16, 21
- Porphyrin and chlorophyll metabolism: 16, 14
- Valine, leucine and isoleucine biosynthesis: 16, 9
- Phenylalanine metabolism: 15, 18
- Phenylalanine, tyrosine and tryptophan biosynthesis: 14, 21
- One carbon pool by folate: 13, 9
- Pantothenate and CoA biosynthesis: 13, 10
- Starch and sucrose metabolism: 13, 18
- Valine, leucine and isoleucine degradation: 13, 5
- Lysine biosynthesis: 12, 17
- Terpenoid backbone biosynthesis: 12, 9
- Glycerophospholipid metabolism: 12, 10
- Nicotinate and nicotinamide metabolism: 11, 17
- Alanine, aspartate and glutamate metabolism: 11, 14
- Vitamin B6 metabolism: 11, 5
- Chlorocyclohexane and chlorobenzene degradation: 11, 4
- Galactose metabolism: 9, 9
- Drug metabolism - other enzymes: 8, 9
- Methane metabolism: 8, 7
- Glyoxylate and dicarboxylate metabolism: 7, 12
- Glycerolipid metabolism: 7, 11
- Peptidoglycan biosynthesis: 7, 7
- Chloroalkane and chloroalkene degradation: 7, 8
- Fructose and mannose metabolism: 7, 9
- Pyruvate metabolism: 7, 14
- Fatty acid elongation: 7, 1
- Ubiquinone and other terpenoid-quinone biosynthesis: 6, 5
- Inositol phosphate metabolism: 6, 7
- Selenocompound metabolism: 6, 16
- Butanoate metabolism: 6, 5
- Limonene and pinene degradation: 6, 8
- Benzoate degradation: 6, 7
- Folate biosynthesis: 6, 3
- Pentose and glucuronate interconversions: 6, 7
- Glucosinolate biosynthesis: 6, 1
- Tryptophan metabolism: 5, 7
- Propanoate metabolism: 5, 7
- Aminobenzoate degradation: 5, 6
- Streptomycin biosynthesis: 4, 7
- Nitrogen metabolism: 4, 7
- Riboflavin metabolism: 4, 9
- Steroid hormone biosynthesis: 4, 2
- Drug metabolism - cytochrome P450: 4, 4
- Citrate cycle (TCA cycle): 4, 6
- Glutathione metabolism: 4, 3
- Lipopolysaccharide biosynthesis: 3, 3
- Phosphonate and phosphinate metabolism: 3, 3
- Thiamine metabolism: 3, 4
- Sulfur metabolism: 3, 6
- Tyrosine metabolism: 3, 5
- D-Glutamine and D-glutamate metabolism: 3, 4
- Fatty Acid Degradation: 3, 7
- Carotenoid biosynthesis: 3, 1
- Histidine metabolism: 2, 3
- Naphthalene degradation: 2, 4
- Taurine and hypotaurine metabolism: 2, 3
- Carbon fixation in photosynthetic organisms: 2, 3
- Biotin metabolism: 2, 2
- D-Alanine metabolism: 2, 2
- Butirosin and neomycin biosynthesis: 2, 4
- Aminoacyl-tRNA biosynthesis: 2, 3
- Synthesis and degradation of ketone bodies: 2, 2
- Lipoic acid metabolism: 2, 3
- Styrene degradation: 2, 3
- Xylene degradation: 2, 1
- Cyanoamino acid metabolism: 2, 2
- Phenylpropanoid biosynthesis: 2, 3
- Fluorobenzoate degradation: 2, 1
- Toluene degradation: 2, 1
- beta-Alanine metabolism: 2, 3
- Ascorbate and aldarate metabolism: 2, 3
- capsaicin biosynthesis: 2, 0
- pyoverdine I biosynthesis: 2, 0
- Glycosphingolipid biosynthesis - ganglio series: 1, 2
- glycerol degradation V: 1, 7
- Sphingolipid metabolism: 1, 2
- Caprolactam degradation: 1, 3
- pyruvate fermentation to acetate and lactate I: 1, 4
- gallate degradation II: 1, 2
- Biosynthesis of ansamycins: 1, 2
- superpathway of cytosolic glycolysis (plants), pyruvate dehydrogenase and TCA cycle: 1, 1
- Retinol metabolism: 1, 2
- Ether lipid metabolism: 1, 1
- cyanate degradation: 1, 3
- Steroid degradation: 1, 1
- superpathway of seleno-compound metabolism: 1, 2
- Biosynthesis of unsaturated fatty acids: 1, 4
- Polyketide sugar unit biosynthesis: 1, 1
- C5-Branched dibasic acid metabolism: 1, 1
- Lysine degradation: 1, 1
- trehalose degradation I (low osmolarity): 1, 1
- molybdenum cofactor biosynthesis: 1, 2
- D-Arginine and D-ornithine metabolism: 1, 1
- citrate lyase activation: 1, 2
- N-Glycan biosynthesis: 1, 2
- unsaturated, even numbered fatty acid beta-oxidation: 1, 1
- enterobacterial common antigen biosynthesis: 1, 0
- Monoterpenoid biosynthesis: 1, 0
- nitrate reduction V (assimilatory): 1, 0
- nitrate reduction I (denitrification): 1, 0
- L-lysine degradation IX: 1, 0
- Bisphenol degradation: 1, 0
- 4-aminophenol degradation: 1, 0
- TCA cycle VII (acetate-producers): 1, 0
- L-lysine degradation XI (mammalian): 1, 0
- poly(ribitol phosphate) wall teichoic acid biosynthesis I (B. subtilis): 1, 0
- L-lysine biosynthesis I: 1, 0
- L-leucine degradation I: 1, 0
- toluene degradation IV (aerobic) (via catechol): 1, 0
- iron reduction and absorption: 1, 0
- orthanilate degradation: 1, 0
- rubber biosynthesis: 1, 0
- 2-amino-3-carboxymuconate semialdehyde degradation to glutaryl-CoA: 1, 0
- nitrite-dependent anaerobic methane oxidation: 1, 0
- 1,3-propanediol biosynthesis (engineered): 1, 0
- nitrogen fixation II (flavodoxin): 1, 0

Biomass reaction Biomass Reaction: 0.4 Protein biosynthesis + 0.15 RNA transcription + 0.05 DNA replication + 0.05 Lipid + 0.2 Cell Wall polymer + 0.2 Cofactor Pool + 20 H2O + 20 ATP => Biomass + 20 ADP + 20 Phosphate